P2_B6 (Mvgnu/glyclact): Aromatic Compounds Degradation, B Ketoadipate pathway
Organism: an organism or community that the file does not name
8 reactions and 3 genes.
The model file names no subsystems; reactions are grouped by the subsystem or pathway that their identifiers have in BiGG, VMH, KEGG or MetaCyc, so a group may be only a fragment of its pathway.

1. Coniferyl alcohol dehydrogenase
   Coniferol + NAD+ -> Coniferyl aldehyde + H+ + NADH  (cytosol)
   Genes: PPNIJLAK_00896

2. Coniferyl aldehyde dehydrogenase, EC 1.2.1.68
   Coniferyl aldehyde + H2O + NAD+ -> Ferulate + 2 H+ + NADH  (cytosol)

3. 3-oxoadipate enol-lactone hydrolase, EC 3.1.1.24
   5-Oxo-4,5-dihydrofuran-2-acetate + H2O -> 3-Oxoadipate + H+  (cytosol)
   Genes: PPNIJLAK_00704

4. 3-oxoadipate CoA-transferase, EC 2.8.3.6
   3-Oxoadipate + Succinyl-CoA -> 3-Oxoadipyl-CoA + Succinate  (cytosol)

5. VanillinNAD oxidoreductase, EC 1.2.1.67
   H2O + NAD+ + Vanillin -> 2 H+ + NADH + Vanillate  (cytosol)

6. Vanillateoxygen oxidoreductase  demethylating, EC 1.14.13.82
   H+ + NADH + O2 + Vanillate -> 3,4-Dihydroxybenzoate + Formaldehyde + H2O + NAD+  (cytosol)
   Genes: PPNIJLAK_03374

7. Protocatechuate 3 4 dioxygenase, EC 1.13.11.3
   3,4-Dihydroxybenzoate + O2 -> Cis,cis-Butadiene-1,2,4-tricarboxylate + 2 H+  (cytosol)

8. 3 carboxy cis cis muconate cycloisomerase, EC 5.5.1.2
   Cis,cis-Butadiene-1,2,4-tricarboxylate + H+ -> 4-Carboxymuconolactone  (cytosol)

Genes: PPNIJLAK_00896, PPNIJLAK_00704, PPNIJLAK_03374